Nucleotides in an organism or community that the file does not name
Subsystem of SRR9219907.asm1 (Gibbons-Lab/2021_microbiome_course_data), a genome-scale metabolic model of an organism or community that the file does not name. It holds 7 reactions and 7 genes.
The model file names no subsystems; reactions are grouped by the subsystem or pathway that their identifiers have in BiGG, VMH, KEGG or MetaCyc, so a group may be only a fragment of its pathway.

1. Adenylate kinase (d form)
   DAMP + DATP <-> 2 DADP  (cytosol)
   Genes: k141_145_99

2. 3'-Phospho-5'-adenylyl sulfate 3'-phosphohydrolase, EC 3.1.3.7
   H2O + 3'-Phosphoadenylyl sulfate -> Adenosine 5'-phosphosulfate + Phosphate  (cytosol)
   Genes: k141_1079_86

3. Adenylate kinase
   CMP + CTP <-> 2 CDP  (cytosol)
   Genes: k141_145_99

4. Adenylate kinase
   CTP + DCMP <-> CDP + DCDP  (cytosol)
   Genes: k141_145_99

5. Nucleoside-diphosphatase (dUDP), EC 3.6.1.23
   DUDP + H2O -> DUMP + H+ + Phosphate  (cytosol)
   Genes: k141_996_46

6. Nucleoside-diphosphate kinase (ATP dIDP), EC 2.7.4.6
   ATP + DIDP; 2'-deoxyinosine-5'-diphosphate(3-) <-> ADP + DITP(4-)  (cytosol)
   Genes: k141_527_38

7. Sulfate adenylyltransferase, EC 2.7.7.4
   ATP + H+ + Sulfate -> Adenosine 5'-phosphosulfate + Diphosphate  (cytosol)
   Genes: k141_143_117 or (k141_143_118 and k141_143_119)